SRR9220222.asm1 (Gibbons-Lab/2021_microbiome_course_data): Valine, leucine, and isoleucine metabolism
Organism: an organism or community that the file does not name
23 reactions and 32 genes.
The model file names no subsystems; reactions are grouped by the subsystem or pathway that their identifiers have in BiGG, VMH, KEGG or MetaCyc, so a group may be only a fragment of its pathway.

1. 3-hydroxyisobutyryl-CoA hydrolase, EC 3.1.2.4
   (S)-3-Hydroxyisobutyryl-CoA + H2O → 3-Hydroxy-2-methylpropanoate + Coenzyme A + H+  (cytosol)
   Genes: k141_24_6

2. 3-hydroxyisobutyrate dehydrogenase, EC 1.1.1.35
   3-Hydroxy-2-methylpropanoate + Nicotinamide adenine dinucleotide → H+ + (S)-Methylmalonate semialdehyde + Nicotinamide adenine dinucleotide - reduced  (cytosol)
   Genes: k141_95_27

3. Dihydroxy-acid dehydratase (2,3-dihydroxy-3-methylbutanoate), EC 4.2.1.9
   (R)-2,3-Dihydroxy-3-methylbutanoate → 3-Methyl-2-oxobutanoate + H2O  (cytosol)
   Genes: k141_120_7 or k141_129_158

4. 2-isopropylmalate synthase, EC 2.3.3.13
   3-Methyl-2-oxobutanoate + Acetyl-CoA + H2O → 3-Carboxy-3-hydroxy-4-methylpentanoate + Coenzyme A + H+  (cytosol)
   Genes: k141_312_36

5. 2-isopropylmalate hydratase, EC 4.2.1.33
   2-Isopropylmaleate + H2O ⇌ 3-Carboxy-3-hydroxy-4-methylpentanoate  (cytosol)
   Genes: k141_312_38 or k141_312_39 or (k141_312_38 and k141_312_39)

6. Valine transaminase, EC 2.6.1.42, 2.6.1.6
   2-Oxoglutarate + L-Valine ⇌ 3-Methyl-2-oxobutanoate + L-Glutamate  (cytosol)
   Genes: k141_120_6 or k141_238_49

7. Valine-pyruvate aminotransferase, EC 2.6.1.66
   3-Methyl-2-oxobutanoate + L-Alanine ⇌ Pyruvate + L-Valine  (cytosol)
   Genes: k141_282_33

8. 2-aceto-2-hydroxybutanoate synthase, EC 2.2.1.6
   2-Oxobutanoate + H+ + Pyruvate → (S)-2-Aceto-2-hydroxybutanoate + CO2  (cytosol)
   Genes: k141_120_4 or k141_175_3 or k141_312_33 or k141_312_34 or (k141_120_4 and k141_120_5) or (k141_120_4 and k141_312_33) or (k141_168_28 and k141_168_29) or (k141_175_3 and k141_312_33) or (k141_312_33 and k141_312_34) or (k141_312_33 and k141_315_128)

9. Ketol-acid reductoisomerase (2-Acetolactate), EC 1.1.1.86
   (S)-2-Aceto-2-hydroxybutanoate + H+ + Nicotinamide adenine dinucleotide phosphate - reduced ⇌ (R)-2,3-Dihydroxy-3-methylpentanoate + Nicotinamide adenine dinucleotide phosphate  (cytosol)
   Genes: k141_120_10

10. Dihydroxy-acid dehydratase (2,3-dihydroxy-3-methylpentanoate), EC 4.2.1.9
   (R)-2,3-Dihydroxy-3-methylpentanoate → (S)-3-Methyl-2-oxopentanoate + H2O  (cytosol)
   Genes: k141_120_7 or k141_129_158

11. Isoleucine transaminase, EC 2.6.1.42
   2-Oxoglutarate + L-Isoleucine ⇌ (S)-3-Methyl-2-oxopentanoate + L-Glutamate  (cytosol)
   Genes: k141_120_6 or k141_238_49

12. Leucine transaminase, EC 2.6.1.42, 2.6.1.6, 2.6.1.67
   2-Oxoglutarate + L-Leucine ⇌ 4-Methyl-2-oxopentanoate + L-Glutamate  (cytosol)
   Genes: k141_120_6 or k141_238_49

13. Leucine transaminase (irreversible), EC 2.6.1.42, 2.6.1.6, 2.6.1.67
   4-Methyl-2-oxopentanoate + L-Glutamate → 2-Oxoglutarate + L-Leucine  (cytosol)
   Genes: k141_120_6 or k141_99_19

14. Acetolactate synthase, EC 2.2.1.6
   H+ + 2 Pyruvate → (S)-2-Acetolactate + CO2  (cytosol)
   Genes: k141_120_4 or k141_120_8 or k141_175_3 or k141_312_33 or k141_312_34 or (k141_120_4 and k141_120_5) or (k141_120_4 and k141_312_33) or (k141_168_28 and k141_168_29) or (k141_312_33 and k141_312_34) or (k141_312_33 and k141_315_128)

15. Ketol-acid reductoisomerase (2,3-dihydroxy-3-methylbutanoate), EC 1.1.1.383, 1.1.1.86
   (R)-2,3-Dihydroxy-3-methylbutanoate + Nicotinamide adenine dinucleotide phosphate ⇌ (S)-2-Acetolactate + H+ + Nicotinamide adenine dinucleotide phosphate - reduced  (cytosol)
   Genes: k141_120_10

16. IBHH
   2 methylbutyraldehyde + Nicotinamide adenine dinucleotide - reduced ⇌ H+ + Isobutanol + Nicotinamide adenine dinucleotide  (cytosol)
   Genes: k141_249_47 or k141_282_11

17. 3-isopropylmalate dehydrogenase, EC 1.1.1.85
   3-Carboxy-2-hydroxy-4-methylpentanoate + Nicotinamide adenine dinucleotide → 3-Carboxy-4-methyl-2-oxopentanoate + H+ + Nicotinamide adenine dinucleotide - reduced  (cytosol)
   Genes: k141_129_107 or k141_238_5 or k141_312_37

18. 2-Oxo-4-methyl-3-carboxypentanoate decarboxylation, EC 1.1.1.85
   3-Carboxy-4-methyl-2-oxopentanoate + H+ → 4-Methyl-2-oxopentanoate + CO2  (cytosol)
   Genes: k141_238_5 or k141_312_37 (can also be spontaneous)

19. 3-isopropylmalate dehydratase, EC 4.2.1.33
   3-Carboxy-2-hydroxy-4-methylpentanoate ⇌ 2-Isopropylmaleate + H2O  (cytosol)
   Genes: k141_312_38 or k141_312_39 or (k141_312_38 and k141_312_39)

20. Isovaleryl CoA synthetase
   3-Methylbutanoic acid + ATP + Coenzyme A → AMP + Isovaleryl-CoA + Diphosphate  (cytosol)
   Genes: k141_129_6

21. Methylmalonate semialdehyde dehydrogenase, EC 1.2.1.27
   2-Methyl-3-oxopropanoate + Coenzyme A + Nicotinamide adenine dinucleotide → CO2 + Nicotinamide adenine dinucleotide - reduced + Propanoyl-CoA  (cytosol)
   Genes: k141_131_12 or k141_290_43

22. L-threonine deaminase, EC 4.3.1.19
   L-Threonine → 2-Oxobutanoate + Ammonium  (cytosol)
   Genes: k141_120_8 or k141_129_121 or k141_307_79 or k141_312_33 or k141_312_34 or k141_95_22

23. Isoleucine biosynthesi step i
   2-Oxobutanoate + Hydroxy ethyl Thiamin diphosphate → (S)-2-Aceto-2-hydroxybutanoate + Thiamine diphosphate  (cytosol)
   Genes: (k141_120_4 and k141_120_5) or (k141_168_28 and k141_168_29) or (k141_312_33 and k141_312_34)

Genes: k141_24_6, k141_120_4, k141_175_3, k141_312_33, k141_312_34, k141_120_5, k141_168_28, k141_168_29, k141_315_128, k141_120_8, k141_120_7, k141_129_158, k141_95_27, k141_249_47, k141_282_11, k141_120_6, k141_238_49, k141_129_107, k141_238_5, k141_312_37, k141_312_38, k141_312_39, k141_312_36, k141_129_6, k141_120_10, k141_99_19, k141_131_12, k141_290_43, k141_129_121, k141_307_79, k141_95_22, k141_282_33